# Cardiolipin Biosynthesis CL(i-15:0/17:0/17:0/i-18:0) (SMP0691355)

Organism: Rattus norvegicus
Category: Metabolite Pathway / Metabolic
Propagated by homology from SMP0237605

## Summary
Cardiolipin (CL) is an important component of the inner mitochondrial membrane where it constitutes about 20% of the total lipid composition. It is essential for the optimal function of numerous enzymes that are involved in mitochondrial energy metabolism (Wikipedia). Cardiolipin biosynthesis occurs mainly in the mitochondria, but there also exists an alternative synthesis route for CDP-diacylglycerol that takes place in the endoplasmic reticulum. This second route may supplement this pathway. All membrane-localized enzymes are coloured dark green in the image. First, dihydroxyacetone phosphate (or glycerone phosphate) from glycolysis is used by the cytosolic enzyme glycerol-3-phosphate dehydrogenase [NAD(+)] to synthesize sn-glycerol 3-phosphate. Second, the mitochondrial outer membrane enzyme glycerol-3-phosphate acyltransferase esterifies an acyl-group to the sn-1 position of sn-glycerol 3-phosphate to form 1-acyl-sn-glycerol 3-phosphate (lysophosphatidic acid or LPA). Third, the enzyme 1-acyl-sn-glycerol-3-phosphate acyltransferase converts LPA into phosphatidic acid (PA or 1,2-diacyl-sn-glycerol 3-phosphate) by esterifying an acyl-group to the sn-2 position of the glycerol backbone. PA is then transferred to the inner mitochondrial membrane to continue cardiolipin synthesis. Fourth, magnesium-dependent phosphatidate cytidylyltransferase catalyzes the conversion of PA into CDP-diacylglycerol. Fifth, CDP-diacylglycerol--glycerol-3-phosphate 3-phosphatidyltransferase synthesizes phosphatidylglycerophosphate (PGP). Sixth, phosphatidylglycerophosphatase and protein-tyrosine phosphatase dephosphorylates PGP to form phosphatidylglycerol (PG). Last, cardiolipin synthase catalyzes the synthesis of cardiolipin by transferring a phosphatidyl group from a second CDP-diacylglycerol to PG. It requires a divalent metal cation cofactor.

## References
PMID 15057822, PMID 22673903, PMID 15489334, PMID 15632090